Pyrimidine catabolism in Clostridioides mangenotii LM2
Subsystem of EMBL GEMs Clostridioides mangenotii LM2, a genome-scale metabolic model of Clostridioides mangenotii LM2. It holds 3 reactions and 2 genes.
The model file names no subsystems; reactions are grouped by the subsystem or pathway that their identifiers have in BiGG, VMH, KEGG or MetaCyc, so a group may be only a fragment of its pathway.

reaction | equation | compartment | EC | gene rule | PMID
Dihydropyrimidinase (5,6-dihydrouracil) | 5,6-dihydrouracil + H2O => H+ + N-Carbamoyl-beta-alanine | cytosol | 3.5.2.2 | - | -
B-ureidopropionase | 2 H+ + H2O + N-Carbamoyl-beta-alanine => Beta-Alanine + CO2 + Ammonium | cytosol | 3.5.1.6 | WP_027701252.1 | -
Dihydrouracil dehydrogenase (NADP) | 5,6-dihydrouracil + NADP+ <=> H+ + NADPH + Uracil | cytosol | 1.3.1.2 | WP_027701251.1 | -